One subsystem of Lactobacillus koreensis JCM 16448 (Tjmoutinho/Lactobacillus), a genome-scale metabolic model of Levilactobacillus koreensis JCM 16448: 12 reactions and 23 genes.
The model file names no subsystems; reactions are grouped by the subsystem or pathway that their identifiers have in BiGG, VMH, KEGG or MetaCyc, so a group may be only a fragment of its pathway.

- ATP + D-Ribulose <=> ADP + H+ + D-Ribulose5-phosphate in the cytosol. ATP:D-ribulose 5-phosphotransferase (EC 2.7.1.16, 2.7.1.47), encoded by 1423819_._3_._peg_._2087 or 1423819_._3_._peg_._888.
- Xylose <=> D-Lyxulose in the cytosol. D-xylose aldose-ketose-isomerase (EC 5.3.1.5), encoded by 1423819_._3_._peg_._1899 or 1423819_._3_._peg_._587.
- ATP + D-Lyxulose <=> ADP + H+ + D-Xylulose5-phosphate in the cytosol. ATP:D-xylulose 5-phosphotransferase (EC 2.7.1.17), encoded by 1423819_._3_._peg_._1900 or 1423819_._3_._peg_._612 or 1423819_._3_._peg_._665.
- L-ribulose-5-phosphate <=> D-Xylulose5-phosphate in the cytosol. L-ribulose-5-phosphate 4-epimerase (EC 5.1.3.4), encoded by 1423819_._3_._peg_._2086 or 1423819_._3_._peg_._609.
- UTP + Glucose-1-phosphate <=> PPi + UDP-glucose in the cytosol. UTP:alpha-D-glucose-1-phosphate uridylyltransferase (EC 2.7.7.9), encoded by 1423819_._3_._peg_._1652.
- NADP + L-Lyxitol <=> NADPH + H+ + L-Arabinose in the cytosol. L-Arabitol:NADP+ 1-oxidoreductase (EC 1.1.1.21), encoded by 1423819_._3_._peg_._1017 or 1423819_._3_._peg_._1903 or 1423819_._3_._peg_._2546 or 1423819_._3_._peg_._923.
- L-Arabinose <=> L-Ribulose in the cytosol. L-Arabinose aldose-ketose-isomerase (EC 5.3.1.4), encoded by 1423819_._3_._peg_._2085 or 1423819_._3_._peg_._2607.
- ATP + L-Ribulose <=> ADP + H+ + L-ribulose-5-phosphate in the cytosol. ATP:L-ribulose 5-phosphotransferase (EC 2.7.1.16), encoded by 1423819_._3_._peg_._2087.
- L-ribulose-5-phosphate <=> L-Xylulose 5-phosphate in the cytosol. L-ribulose-5-phosphate 3-epimerase (EC 5.-.-.-, 5.1.3.1, 5.1.3.22), encoded by 1423819_._3_._peg_._1353 or 1423819_._3_._peg_._2613.
- D-Mannonate => H2O + 2-keto-3-deoxygluconate in the cytosol. D-mannonate hydro-lyase (EC 4.2.1.8), encoded by 1423819_._3_._peg_._2131.
- NAD + 2-keto-3-deoxygluconate <=> NADH + H+ + 2,5-Diketo-3-deoxy-D-gluconate in the cytosol. 2-Dehydro-3-deoxy-D-gluconate:NAD+ 5-oxidoreductase (EC 1.1.1.125, 1.1.1.127), encoded by (1423819_._3_._peg_._2225 or 1423819_._3_._peg_._2874) or (1423819_._3_._peg_._2225 or 1423819_._3_._peg_._2874).
- L-Xylulose 1-phosphate <=> Glycerone-phosphate + Glycolaldehyde in the cytosol. L-xylulose 1-phosphate glycolaldehyde-lyase (glycerone-phosphate-forming) (EC 4.1.2.19), encoded by 1423819_._3_._peg_._2788 or 1423819_._3_._peg_._814.

Genes: 1423819_._3_._peg_._1900, 1423819_._3_._peg_._612, 1423819_._3_._peg_._665, 1423819_._3_._peg_._2086, 1423819_._3_._peg_._609, 1423819_._3_._peg_._2087, 1423819_._3_._peg_._888, 1423819_._3_._peg_._2085, 1423819_._3_._peg_._2607, 1423819_._3_._peg_._1899, 1423819_._3_._peg_._587, 1423819_._3_._peg_._1652, 1423819_._3_._peg_._2225, 1423819_._3_._peg_._2874, 1423819_._3_._peg_._1353, 1423819_._3_._peg_._2613, 1423819_._3_._peg_._1017, 1423819_._3_._peg_._1903, 1423819_._3_._peg_._2546, 1423819_._3_._peg_._923, 1423819_._3_._peg_._2131, 1423819_._3_._peg_._2788, 1423819_._3_._peg_._814

Subsystem: Pentose and glucuronate interconversions